lupulone and humulone biosynthesis in Serinicoccus marinus
Subsystem of Serinicoccus-marinus (paromita98/RECONSTRUCTION-OF-GENOME-SCALE-METABOLIC-MODEL), a genome-scale metabolic model of Serinicoccus marinus. It holds 3 reactions and 2 genes.

- ATP + CoA + Acetate → PPi + H+ + AMP + Acetyl-CoA in the cytosol. Acetate:CoA ligase (AMP-forming) (EC 6.2.1.1), encoded by NZ_CP043808_1_2086134_2084263 or NZ_CP043808_1_3177693_3175987.
- ATP + Acetate → PPi + Acetyl adenylate in the cytosol. ATP:acetate adenylyltransferase (EC 6.2.1.1), encoded by NZ_CP043808_1_2086134_2084263 or NZ_CP043808_1_3177693_3175987.
- CoA + Acetyl adenylate → H+ + AMP + Acetyl-CoA in the cytosol. acetyl adenylate:CoA acetyltransferase (EC 6.2.1.1), encoded by NZ_CP043808_1_2086134_2084263 or NZ_CP043808_1_3177693_3175987.

Genes: NZ_CP043808_1_2086134_2084263, NZ_CP043808_1_3177693_3175987